choline degradation II in an organism or community that the file does not name
Subsystem of Mada106 (Talon-Jost/SynCom), a genome-scale metabolic model of an organism or community that the file does not name. It holds 4 reactions and 1 gene.

1. Choline:oxygen 1-oxidoreductase, EC 1.1.3.17
   O2 + 2 Choline -> 2 H2O + 2 Betaine aldehyde  (cytosol)
   Genes: gnl_DSMZ_unitig_0_quiver_consensus_1566447_1564822

2. betaine aldehyde:oxygen oxidoreductase, EC 1.1.3.17
   H2O + O2 + Betaine aldehyde -> H+ + H2O2 + BET  (cytosol)
   Genes: gnl_DSMZ_unitig_0_quiver_consensus_1566447_1564822
   KEGG R08211; MetaNetX MNXR111779

3. Choline:oxygen 1-oxidoreductase, EC 1.1.3.17
   O2 + Choline -> H2O2 + Betaine aldehyde  (cytosol)
   Genes: gnl_DSMZ_unitig_0_quiver_consensus_1566447_1564822
   KEGG R01022; MetaNetX MNXR106793

4. choline oxidase, EC 1.1.3.17
   H2O + 2 O2 + Choline -> H+ + 2 H2O2 + BET  (cytosol)
   Genes: gnl_DSMZ_unitig_0_quiver_consensus_1566447_1564822
   KEGG R08212; MetaNetX MNXR111780